Integrated stress response (ISR) signaling pathway - Enterococcus faecalis V583
KEGG pathway efa04156
Organism: Enterococcus faecalis V583 (Prokaryotes > Bacteria > Bacilli > Enterococcus)
Genes are placed on KEGG's reference pathway by orthology. The organism may not use every step.
Class: Cellular Processes > Cell growth and death

Genes
* EFtRNAMet1: tRNA-Met [K14230]
* EFtRNAMet2: tRNA-Met [K14230]
* EFtRNAMet3: tRNA-Met [K14230]
* EFtRNAMet4: tRNA-Met [K14230]
* EFtRNAMet5: tRNA-Met [K14230]
* EFtRNAMet6: tRNA-Met [K14230]
* EFtRNAMet7: tRNA-Met [K14230]
* EFtRNAMet8: tRNA-Met [K14230]
* EFtRNAMet9: tRNA-Met [K14230]
* dnaK (EF1308): dnak protein [K04043]
* groEL (EF2633): chaperonin, 60 kDa [K04077; EC 5.6.1.7]
